AGORA2 Escherichia coli DEC11C: Nucleotide sugar metabolism
Organism: Escherichia coli DEC11C
6 reactions and 17 genes.

- D-Glucose 1-phosphate + GTP + H+ => GDP-glucose + Diphosphate in the cytosol. GTP:alpha-D-glucose-1-phosphate guanylyltransferase, encoded by WP_000011600.1 or BD61_RS20645.
- CDP-3,6-dideoxy-D-glucose <=> CDP-3,6-dideoxy-D-mannose in the cytosol. CDP-3,6-dideoxy-D-glucose 2-epimerase, encoded by WP_000866672.1 or BD61_RS04630.
- ADP + D-Glucose 1-phosphate + H+ <=> ADP alpha-D-glucoside(2-) + phosphate in the cytosol. ADP:glucose-1-phosphate adenylyltransferase, encoded by WP_001090384.1.
- dTTP + D-Glucose 1-phosphate + H+ => dTDP-glucose(2-) + Diphosphate in the cytosol. Glucose-1-Phosphate Thymidylyltransferase (EC 2.7.7.24), encoded by BD61_RS14300 or BD61_RS23505 or WP_000676072.1 or BD61_RS04615.
- dTDP-glucose(2-) => dTDP-4-dehydro-6-deoxy-alpha-D-glucose(2-) + H2O in the cytosol. DTDPglucose 4, 6-Dehydratase (EC 4.2.1.46), encoded by WP_000699395.1 or BD61_RS14250 or BD61_RS04620 or BD61_RS14275 or WP_000649484.1 or WP_001226588.1.
- ATP + alpha-D-Ribose 5-phosphate <=> ADP + H+ + D-Ribose 1,5-bisphosphate in the cytosol. ATP:D-ribose-5-phosphate 1-phosphotransferase, encoded by WP_000068079.1 or BD61_RS18755.

Genes: WP_000011600.1, BD61_RS20645, WP_000866672.1, BD61_RS04630, WP_001090384.1, BD61_RS14300, BD61_RS23505, WP_000676072.1, BD61_RS04615, WP_000068079.1, BD61_RS18755, WP_000699395.1, BD61_RS14250, BD61_RS04620, BD61_RS14275, WP_000649484.1, WP_001226588.1